A KEGG organism pathway
Organism: Pseudomonas syringae pv. syringae B728a (Prokaryotes > Bacteria > other Gammaproteobacteria > Pseudomonas)
The steps and any description are KEGG's general ones. This genome's genes are matched to them by orthology.

## Reaction sequence 1
Step 1: Acetyl-CoA + Oxaloacetate <=> Citrate. Citrate + CoA <=> Acetyl-CoA + H2O + Oxaloacetate (R00351, EC 2.3.3.1, 2.3.3.5). Catalysed by citrate synthase: Psyr_2004; 2-methylcitrate synthase: Psyr_2086.
Step 2: Citrate <=> Isocitrate. Citrate <=> cis-Aconitate + H2O (R01325, EC 4.2.1.3). Catalysed by aconitate hydratase: Psyr_3404; aconitate hydratase 2 / 2-methylisocitrate dehydratase: Psyr_1726. Then: Isocitrate <=> cis-Aconitate + H2O (R01900, EC 4.2.1.3). Catalysed by aconitate hydratase: Psyr_3404; aconitate hydratase 2 / 2-methylisocitrate dehydratase: Psyr_1726. Alternatively: Citrate <=> Isocitrate (R01324, EC 4.2.1.3). Catalysed by aconitate hydratase: Psyr_3404; aconitate hydratase 2 / 2-methylisocitrate dehydratase: Psyr_1726.
Step 3: Isocitrate => 2-Oxoglutarate. Isocitrate + NADP+ <=> Oxalosuccinate + NADPH + H+ (R01899, EC 1.1.1.42). Catalysed by isocitrate dehydrogenase: Psyr_3186. Then: Oxalosuccinate <=> 2-Oxoglutarate + CO2 (R00268, EC 1.1.1.42). Catalysed by isocitrate dehydrogenase: Psyr_3186. Alternatively: Isocitrate + NADP+ <=> 2-Oxoglutarate + CO2 + NADPH + H+ (R00267, EC 1.1.1.42). Catalysed by isocitrate dehydrogenase: Psyr_3186.
Step 4: 2-Oxoglutarate + Enzyme N6-(lipoyl)lysine => [Dihydrolipoyllysine-residue succinyltransferase] S-succinyldihydrolipoyllysine. 2-Oxoglutarate + Thiamin diphosphate <=> 3-Carboxy-1-hydroxypropyl-ThPP + CO2 (R00621, EC 1.2.4.2). Catalysed by 2-oxoglutarate dehydrogenase E1 component: Psyr_2009. Then: 3-Carboxy-1-hydroxypropyl-ThPP + Enzyme N6-(lipoyl)lysine <=> [Dihydrolipoyllysine-residue succinyltransferase] S-succinyldihydrolipoyllysine + Thiamin diphosphate (R03316, EC 1.2.4.2). Catalysed by 2-oxoglutarate dehydrogenase E1 component: Psyr_2009. Alternatively: 2-Oxoglutarate + Enzyme N6-(lipoyl)lysine <=> [Dihydrolipoyllysine-residue succinyltransferase] S-succinyldihydrolipoyllysine + CO2 (R01700, EC 1.2.4.2). Catalysed by 2-oxoglutarate dehydrogenase E1 component: Psyr_2009.
Step 5: [Dihydrolipoyllysine-residue succinyltransferase] S-succinyldihydrolipoyllysine <=> Succinyl-CoA + Enzyme N6-(dihydrolipoyl)lysine. Succinyl-CoA + Enzyme N6-(dihydrolipoyl)lysine <=> CoA + [Dihydrolipoyllysine-residue succinyltransferase] S-succinyldihydrolipoyllysine (R02570, EC 2.3.1.61). Catalysed by 2-oxoglutarate dehydrogenase E2 component (dihydrolipoamide succinyltransferase): Psyr_2010.
Step 6: Enzyme N6-(dihydrolipoyl)lysine <=> Enzyme N6-(lipoyl)lysine. Enzyme N6-(dihydrolipoyl)lysine + NAD+ <=> Enzyme N6-(lipoyl)lysine + NADH + H+ (R07618, EC 1.8.1.4). Catalysed by dihydrolipoyl dehydrogenase: Psyr_2011.
Step 7: Succinyl-CoA <=> Succinate. ATP + Succinate + CoA <=> ADP + Orthophosphate + Succinyl-CoA (R00405, EC 6.2.1.5). Catalysed by succinyl-CoA synthetase alpha subunit: Psyr_2013; succinyl-CoA synthetase beta subunit: Psyr_2012. Alternatively: Succinyl-CoA + Acetate <=> Acetyl-CoA + Succinate (R10343, EC 2.8.3.18). Catalysed by succinyl-CoA:acetate CoA-transferase: Psyr_5019.
Step 8: Succinate <=> Fumarate. Quinone + Succinate <=> Hydroquinone + Fumarate (R02164, EC 1.3.5.1). Catalysed by succinate dehydrogenase flavoprotein subunit: Psyr_2007; succinate dehydrogenase iron-sulfur subunit: Psyr_2008; succinate dehydrogenase cytochrome b subunit: Psyr_2005; succinate dehydrogenase membrane anchor subunit: Psyr_2006.
Step 9: Fumarate <=> (S)-Malate. (S)-Malate <=> Fumarate + H2O (R01082, EC 4.2.1.2). Catalysed by fumarate hydratase, class I: Psyr_4031; fumarate hydratase, class II: Psyr_3661.
Step 10: (S)-Malate => Oxaloacetate. (S)-Malate + Quinone <=> Oxaloacetate + Hydroquinone (R00361, EC 1.1.5.4). Catalysed by malate dehydrogenase (quinone): Psyr_0976, Psyr_2387.

## Reaction sequence 2
Step 1: Pyruvate + Thiamin diphosphate => 2-(alpha-Hydroxyethyl)thiamine diphosphate. Pyruvate + Thiamin diphosphate <=> 2-(alpha-Hydroxyethyl)thiamine diphosphate + CO2 (R00014, EC 1.2.4.1). Catalysed by pyruvate dehydrogenase E1 component: Psyr_0518, Psyr_1625.
Step 2: 2-(alpha-Hydroxyethyl)thiamine diphosphate + Enzyme N6-(lipoyl)lysine <=> [Dihydrolipoyllysine-residue acetyltransferase] S-acetyldihydrolipoyllysine + Thiamin diphosphate (R03270, EC 1.2.4.1). Catalysed by pyruvate dehydrogenase E1 component: Psyr_0518, Psyr_1625.
Step 3: [Dihydrolipoyllysine-residue acetyltransferase] S-acetyldihydrolipoyllysine <=> Acetyl-CoA + Enzyme N6-(dihydrolipoyl)lysine. Acetyl-CoA + Enzyme N6-(dihydrolipoyl)lysine <=> CoA + [Dihydrolipoyllysine-residue acetyltransferase] S-acetyldihydrolipoyllysine (R02569, EC 2.3.1.12). Catalysed by pyruvate dehydrogenase E2 component (dihydrolipoyllysine-residue acetyltransferase): Psyr_0517.
  Alternative to steps 1-3: Pyruvate => Acetyl-CoA. Pyruvate + CoA + NAD+ <=> Acetyl-CoA + CO2 + NADH + H+ (R00209, EC 1.2.1.104). Catalysed by pyruvate dehydrogenase E1 component: Psyr_0518, Psyr_1625; dihydrolipoyl dehydrogenase: Psyr_2011; pyruvate dehydrogenase E2 component (dihydrolipoyllysine-residue acetyltransferase): Psyr_0517.
Step 4: Enzyme N6-(dihydrolipoyl)lysine <=> Enzyme N6-(lipoyl)lysine. Reaction R07618 (Psyr_2011), as in step 6 of reaction sequence 1.

## Further reactions
  Oxaloacetate => Phosphoenolpyruvate. ATP + Oxaloacetate <=> ADP + Phosphoenolpyruvate + CO2 (R00341, EC 4.1.1.49). Catalysed by phosphoenolpyruvate carboxykinase (ATP): Psyr_0168.
  Pyruvate => Oxaloacetate. ATP + Pyruvate + HCO3- <=> ADP + Orthophosphate + Oxaloacetate (R00344, EC 6.4.1.1). Catalysed by pyruvate carboxylase subunit A: Psyr_5061; pyruvate carboxylase subunit B: Psyr_5060.

This pathway is Citrate cycle (TCA cycle) - Pseudomonas syringae pv. syringae B728a.
KEGG pathway psb00020
Class: Metabolism > Carbohydrate metabolism

## Modules complete in this genome
  Citrate cycle, first carbon oxidation, oxaloacetate => 2-oxoglutarate (M00010)
  Citrate cycle, second carbon oxidation, 2-oxoglutarate => oxaloacetate (M00011)
  Gluconeogenesis, oxaloacetate => fructose-6P (M00003)
  Citrate cycle (TCA cycle, Krebs cycle) (M00009)
  Pyruvate oxidation, pyruvate => acetyl-CoA (M00307)
  Methylcitrate cycle (M00982)
